One subsystem of EMBL GEMs Bacillus simplex SH B26, a genome-scale metabolic model of Bacillus simplex SH B26: 88 reactions and 57 genes.
The model file names no subsystems; reactions are grouped by the subsystem or pathway that their identifiers have in BiGG, VMH, KEGG or MetaCyc, so a group may be only a fragment of its pathway.

- AMP + ATP ⇌ 2 ADP in the cytosol. Adenylate kinase (EC 2.7.4.3), encoded by WP_061440392.1.
- ADPribose + H2O → AMP + 2 H+ + Alpha-D-Ribose 5-phosphate in the cytosol. ADPribose diphosphatase (EC 3.6.1.13), encoded by WP_061463066.1 or WP_061463336.1 or WP_061463345.1 or WP_061463945.1.
- ATP + H+ + H2O → ITP + Ammonium in the cytosol. ATP amine hydrolysis (spontaneous) (EC 3.5.4.18), spontaneous (no gene).
- H2O + ITP → H+ + IDP + Phosphate in the cytosol. Nucleoside-triphosphatase (ITP) (EC 3.6.1.5), encoded by WP_061462368.1 or WP_061464423.1.
- H2O + ITP → H+ + IMP + Diphosphate in the cytosol. Nucleoside triphosphate pyrophosphorylase (itp) (EC 3.6.1.8), encoded by WP_061440338.1 or WP_061464296.1.
- Cytosine + H+ + H2O → Ammonium + Uracil in the cytosol. Cytosine deaminase (EC 3.5.4.1), encoded by WP_061464885.1 or WP_061464887.1 or WP_061464888.1.
- Deoxyuridine + Phosphate ⇌ 2-Deoxy-D-ribose 1-phosphate + Uracil in the cytosol. Deoxyuridine phosphorylase (EC 2.4.2.4), encoded by WP_061463938.1 or WP_061463939.1.
- Deoxyadenosine + Phosphate ⇌ 2-Deoxy-D-ribose 1-phosphate + Adenine in the cytosol. Purine-nucleoside phosphorylase (Deoxyadenosine) (EC 2.4.2.1), encoded by WP_061463586.1 or WP_061463939.1.
- Deoxyguanosine + Phosphate ⇌ 2-Deoxy-D-ribose 1-phosphate + Guanine in the cytosol. Purine-nucleoside phosphorylase (Deoxyguanosine) (EC 2.4.2.4), encoded by WP_061463586.1 or WP_061463939.1.
- Deoxyinosine + Phosphate ⇌ 2-Deoxy-D-ribose 1-phosphate + Hypoxanthine in the cytosol. Purine-nucleoside phosphorylase (Deoxyinosine) (EC 2.4.2.4), encoded by WP_061463586.1 or WP_061463939.1.
- Phosphate + Thymidine ⇌ 2-Deoxy-D-ribose 1-phosphate + Thymine in the cytosol. Thymidine phosphorylase (EC 2.4.2.4), encoded by WP_061463938.1.
- H2O + Hypoxanthine + NAD+ → H+ + NADH + Xanthine in the cytosol. Hypoxanthine dehydrogenase (EC 1.17.1.4), encoded by WP_061463223.1 or WP_061463224.1 or (WP_061463220.1 and WP_061463221.1 and WP_061463222.1) or (WP_061466464.1 and WP_061466465.1 and WP_061466467.1).
- Phosphate + Xanthosine ⇌ Alpha-D-Ribose 1-phosphate + Xanthine in the cytosol. Purine-nucleoside phosphorylase (Xanthosine) (EC 2.4.2.1), encoded by WP_061463586.1 or WP_061463939.1.
- Adenosine + Phosphate ⇌ Adenine + Alpha-D-Ribose 1-phosphate in the cytosol. Purine-nucleoside phosphorylase (Adenosine) (EC 2.4.2.1), encoded by WP_061463586.1 or WP_061463939.1.
- Adenine + H+ + H2O → Hypoxanthine + Ammonium in the cytosol. Adenine deaminase (EC 3.5.4.2), encoded by WP_061461277.1 or WP_061463693.1.
- Hypoxanthine + 5-Phospho-alpha-D-ribose 1-diphosphate → IMP + Diphosphate in the cytosol. Hypoxanthine phosphoribosyltransferase (Hypoxanthine) (EC 2.4.2.8), encoded by WP_061465930.1.
- Inosine + Phosphate ⇌ Hypoxanthine + Alpha-D-Ribose 1-phosphate in the cytosol. Purine-nucleoside phosphorylase (Inosine) (EC 2.4.2.15), encoded by WP_061463586.1 or WP_061463939.1.
- Guanosine + Phosphate ⇌ Guanine + Alpha-D-Ribose 1-phosphate in the cytosol. Purine-nucleoside phosphorylase (Guanosine) (EC 2.4.2.15), encoded by WP_061463586.1 or WP_061463939.1.
- Guanine + H+ + H2O → Ammonium + Xanthine in the cytosol. Guanine deaminase (EC 3.5.4.3), encoded by WP_061463412.1.
- H2O + NAD+ + Xanthine → H+ + NADH + Urate in the cytosol. Xanthine dehydrogenase (EC 1.17.1.4), encoded by WP_061463223.1 or WP_061463224.1 or (WP_061463220.1 and WP_061463221.1 and WP_061463222.1) or (WP_061466464.1 and WP_061466465.1 and WP_061466467.1).
- 5-Phospho-alpha-D-ribose 1-diphosphate + Xanthine → Diphosphate + Xanthosine 5'-phosphate in the cytosol. Xanthine phosphoribosyltransferase (EC 2.4.2.8), encoded by WP_061440328.1 or WP_061463818.1.
- H2O + Xanthosine 5'-phosphate → Phosphate + Xanthosine in the cytosol. 5'-nucleotidase (XMP) (EC 3.1.3.5), encoded by WP_081109040.1.
- H2O + Xanthosine → D-Ribose + Xanthine in the cytosol. Xanthosine hydrolase (EC 3.2.2.1), encoded by WP_061465939.1.
- Guanine + 5-Phospho-alpha-D-ribose 1-diphosphate → GMP + Diphosphate in the cytosol. Guanine phosphoribosyltransferase (EC 2.4.2.8), encoded by WP_061464220.1 or WP_061465930.1.
- ATP + GMP ⇌ ADP + GDP in the cytosol. Guanylate kinase (GMP:ATP) (EC 2.7.4.8), encoded by WP_061462358.1.
- GMP + H2O → Guanosine + Phosphate in the cytosol. 5'-nucleotidase (GMP) (EC 3.1.3.5), encoded by WP_081109040.1.
- Phosphate + Uridine ⇌ Alpha-D-Ribose 1-phosphate + Uracil in the cytosol. Pyrimidine-nucleoside phosphorylase (uracil) (EC 2.4.2.3), encoded by WP_061463938.1.
- 5-Phospho-alpha-D-ribose 1-diphosphate + Uracil → Diphosphate + UMP in the cytosol. Uracil phosphoribosyltransferase (EC 2.4.2.9), encoded by WP_034315825.1 or WP_061462346.1.
- H2O + UMP → Phosphate + Uridine in the cytosol. 5'-nucleotidase (UMP) (EC 3.1.3.5), encoded by WP_061461800.1 or WP_081109040.1.
- ATP + Uridine → ADP + H+ + UMP in the cytosol. Uridine kinase  ATPUridine (EC 2.7.1.48), encoded by WP_061461450.1 or WP_061464150.1.
- ATP + UMP ⇌ ADP + UDP in the cytosol. UMP kinase (EC 2.7.4.4), encoded by WP_061462434.1 or WP_061463894.1.
- GTP + Uridine → GDP + H+ + UMP in the cytosol. Uridine kinase (GTP:Uridine) (EC 2.7.1.48), encoded by WP_061461450.1 or WP_061464150.1.
- Adenine + 5-Phospho-alpha-D-ribose 1-diphosphate → AMP + Diphosphate in the cytosol. Adenine phosphoribosyltransferase (EC 2.4.2.8), encoded by WP_061464220.1.
- ATP + CMP ⇌ ADP + CDP in the cytosol. Cytidylate kinase (CMP) (EC 2.7.4.25), encoded by WP_061463894.1.
- ATP + CDP ⇌ ADP + CTP in the cytosol. Nucleoside-diphosphate kinase (ATP:CDP) (EC 2.7.4.6), encoded by WP_034308008.1.
- CTP + H2O → CDP + H+ + Phosphate in the cytosol. Nucleoside-triphosphatase (CTP) (EC 3.6.1.5), encoded by WP_061462368.1.
- CDP + Reduced thioredoxin → DCDP + H2O + Oxidized thioredoxin in the cytosol. Ribonucleoside-diphosphate reductase (CDP) (EC 1.17.4.1), encoded by WP_061462719.1 or WP_061464014.1 or (WP_061461932.1 and WP_081108709.1).
- ATP + DCMP ⇌ ADP + DCDP in the cytosol. Cytidylate kinase (dCMP) (EC 2.7.4.25), encoded by WP_061463894.1.
- ATP + DCDP ⇌ ADP + DCTP in the cytosol. Nucleoside-diphosphate kinase (ATP:dCDP) (EC 2.7.4.6), encoded by WP_034308008.1.
- DCTP + H2O → DCMP + H+ + Diphosphate in the cytosol. Nucleoside triphosphate pyrophosphorylase (dctp) (EC 3.6.1.65), encoded by WP_061440338.1 or WP_061465559.1.
- DCMP + H2O → Deoxycytidine + Phosphate in the cytosol. 5'-nucleotidase (dCMP) (EC 3.1.3.89), encoded by WP_081109040.1.
- Deoxycytidine + H+ + H2O → Deoxyuridine + Ammonium in the cytosol. Deoxycytidine deaminase (EC 3.5.4.5), encoded by WP_061464098.1.
- ATP + Deoxyuridine → ADP + DUMP + H+ in the cytosol. Deoxyuridine kinase (ATP:Deoxyuridine) (EC 2.7.1.21), encoded by WP_061465730.1.
- DUMP + H2O → Deoxyuridine + Phosphate in the cytosol. 5'-nucleotidase (dUMP) (EC 3.1.3.89), encoded by WP_061461800.1 or WP_081109040.1.
- DUMP + 5,10-Methylenetetrahydrofolate → 7,8-Dihydrofolate + DTMP in the cytosol. Thymidylate synthase (EC 2.1.1.45), encoded by WP_061463631.1.
- ATP + DTMP ⇌ ADP + DTDP in the cytosol. DTMP kinase (EC 2.7.4.9), encoded by WP_061440311.1.
- ATP + DTDP ⇌ ADP + DTTP in the cytosol. Nucleoside-diphosphate kinase (ATP:dTDP) (EC 2.7.4.6), encoded by WP_034308008.1.
- DTTP + H2O → DTMP + H+ + Diphosphate in the cytosol. Nucleoside triphosphate pyrophosphorylase (dttp) (EC 3.6.1.19), encoded by WP_061440338.1.
- DTMP + H2O → Phosphate + Thymidine in the cytosol. 5'-nucleotidase (dTMP) (EC 3.1.3.89), encoded by WP_061461800.1 or WP_081109040.1.
- ATP + Thymidine → ADP + DTMP + H+ in the cytosol. Thymidine kinase (ATP:thymidine) (EC 2.7.1.21), encoded by WP_061465730.1.
- ATP + DUMP ⇌ ADP + DUDP in the cytosol. Uridylate kinase (dUMP) (EC 2.7.4.9), encoded by WP_061440311.1 or WP_061462434.1 or WP_061463894.1.
- ATP + DUDP ⇌ ADP + DUTP in the cytosol. Nucleoside-diphosphate kinase (ATP:dUDP) (EC 2.7.4.6), encoded by WP_034308008.1.
- CTP + H2O → CMP + H+ + Diphosphate in the cytosol. Nucleoside triphosphate pyrophosphorylase (ctp) (EC 3.6.1.8), encoded by WP_061440338.1 or WP_061465559.1.
- CTP + Reduced thioredoxin → DCTP + H2O + Oxidized thioredoxin in the cytosol. Ribonucleoside triphosphate reductase  CTP (EC 1.17.4.2), encoded by WP_061465213.1.
- GTP + H+ + H2O → Ammonium + XTP in the cytosol. GTP amine hydrolysis (spontaneous), spontaneous (no gene).
- H2O + XTP → H+ + Diphosphate + Xanthosine 5'-phosphate in the cytosol. Nucleoside triphosphate pyrophosphorylase (xtp) (EC 3.6.1.66), encoded by WP_061464296.1.
- H2O + Inosine → Hypoxanthine + D-Ribose in the cytosol. Inosine hydrolase (EC 3.2.2.8), encoded by WP_061465939.1.
- ATP + GDP ⇌ ADP + GTP in the cytosol. Nucleoside-diphosphate kinase (ATP:GDP) (EC 2.7.4.6), encoded by WP_034308008.1.
- ATP + UDP ⇌ ADP + UTP in the cytosol. Nucleoside-diphosphate kinase (ATP:UDP) (EC 2.7.4.6), encoded by WP_034308008.1.
- H2O + UTP → H+ + Diphosphate + UMP in the cytosol. Nucleoside triphosphate pyrophosphorylase (utp) (EC 3.6.1.8), encoded by WP_061440338.1.
- Reduced thioredoxin + UTP → DUTP + H2O + Oxidized thioredoxin in the cytosol. Ribonucleoside triphosphate reductase  UTP (EC 1.17.4.2), encoded by WP_061465213.1.
- ATP + H+ + Nicotinate D-ribonucleotide ⇌ Deamino-NAD+ + Diphosphate in the cytosol. Nicotinate-nucleotide adenylyltransferase (EC 2.7.7.18), encoded by WP_061462161.1 or WP_061464129.1.
- H2O + UMP → Phosphate + Uridine in the periplasm. 5'-nucleotidase (UMP) (EC 3.1.3.5), encoded by WP_061461626.1.
- CMP + H2O → Cytidine + Phosphate in the cytosol. 5'-nucleotidase (CMP) (EC 3.1.3.91), encoded by WP_081109040.1.
- Cytidine + H+ + H2O → Ammonium + Uridine in the cytosol. Cytidine deaminase (EC 3.5.4.5), encoded by WP_061464098.1.
- ATP + Cytidine → ADP + CMP + H+ in the cytosol. ATP:cytidine 5'-phosphotransferase (EC 2.7.1.48), encoded by WP_061464150.1.
- Cytidine + GTP → CMP + GDP + H+ in the cytosol. Cytidine kinase (GTP) (EC 2.7.1.48), encoded by WP_061461450.1 or WP_061464150.1.
- AMP + H2O → Adenosine + Phosphate in the cytosol. 5'-nucleotidase (AMP) (EC 3.1.3.5), encoded by WP_081109040.1.
- Adenosine + ATP → ADP + AMP + H+ in the cytosol. Adenosine kinase (EC 2.7.1.74), encoded by WP_061440306.1.
- GTP + H2O → GDP + H+ + Phosphate in the cytosol. Nucleoside-triphosphatase (GTP) (EC 3.6.5.6), encoded by WP_061462368.1.
- GTP + H2O → GMP + H+ + Diphosphate in the cytosol. Nucleoside triphosphate pyrophosphorylase (gtp) (EC 3.6.1.8), encoded by WP_061440338.1 or WP_081108905.1.
- ATP + H2O → AMP + H+ + Diphosphate in the cytosol. Nucleoside triphosphate pyrophosphorylase (atp) (EC 3.6.1.8), encoded by WP_061440338.1.
- ADP + Reduced thioredoxin → DADP + H2O + Oxidized thioredoxin in the cytosol. Ribonucleoside-diphosphate reductase (ADP) (EC 1.17.4.1), encoded by WP_061462719.1 or WP_061464014.1 or (WP_061461932.1 and WP_081108709.1).
- ATP + DAMP ⇌ ADP + DADP in the cytosol. Deoxyadenylate kinase (EC 2.7.4.3), encoded by WP_061440392.1 or WP_061463855.1.
- ATP + DADP ⇌ ADP + DATP in the cytosol. Nucleoside-diphosphate kinase (ATP:dADP) (EC 2.7.4.6), encoded by WP_034308008.1.
- DATP + H+ + H2O → DITP + Ammonium in the cytosol. DATP amine hydrolysis (spontaneous), spontaneous (no gene).
- DITP + H2O → DIMP + H+ + Diphosphate in the cytosol. Nucleoside triphosphate pyrophosphorylase (ditp) (EC 3.6.1.66), encoded by WP_061440338.1 or WP_061464296.1.
- DIMP + H2O → Deoxyinosine + Phosphate in the cytosol. 5'-nucleotidase (dIMP), no gene assigned.
- DATP + H2O → DAMP + H+ + Diphosphate in the cytosol. Nucleoside triphosphate pyrophosphorylase (datp) (EC 3.6.1.19), encoded by WP_061440338.1 or WP_081108905.1.
- DAMP + H2O → Deoxyadenosine + Phosphate in the cytosol. 5'-nucleotidase (dAMP) (EC 3.1.3.89), encoded by WP_081109040.1.
- GDP + Reduced thioredoxin → DGDP + H2O + Oxidized thioredoxin in the cytosol. Ribonucleoside-diphosphate reductase (GDP) (EC 1.17.4.1), encoded by WP_061462719.1 or WP_061464014.1 or (WP_061461932.1 and WP_081108709.1).
- ATP + DGMP ⇌ ADP + DGDP in the cytosol. Deoxyguanylate kinase (dGMP:ATP) (EC 2.7.4.8), encoded by WP_061462358.1.
- ATP + DGDP ⇌ ADP + DGTP in the cytosol. Nucleoside-diphosphate kinase (ATP:dGDP) (EC 2.7.4.6), encoded by WP_034308008.1.
- DGTP + H2O → DGMP + H+ + Diphosphate in the cytosol. Nucleoside triphosphate pyrophosphorylase (dgtp) (EC 3.6.1.19), encoded by WP_061440338.1 or WP_081108905.1.
- DGMP + H2O → Deoxyguanosine + Phosphate in the cytosol. 5'-nucleotidase (dGMP) (EC 3.1.3.89), encoded by WP_081109040.1.
- Reduced thioredoxin + UDP → DUDP + H2O + Oxidized thioredoxin in the cytosol. Ribonucleoside-diphosphate reductase (UDP) (EC 1.17.4.1), encoded by WP_061462719.1 or WP_061464014.1 or (WP_061461932.1 and WP_081108709.1).
- ATP + Reduced thioredoxin → DATP + H2O + Oxidized thioredoxin in the cytosol. Ribonucleoside triphosphate reductase  ATP (EC 1.17.4.2), encoded by WP_061465213.1.
- GTP + Reduced thioredoxin → DGTP + H2O + Oxidized thioredoxin in the cytosol. Ribonucleoside triphosphate reductase  GTP (EC 1.17.4.2), encoded by WP_061465213.1.

Subsystem: Nucleotide Salvage Pathway